S-methyl-5-thio-alpha-D-ribose 1-phosphate degradation II in an organism or community that the file does not name
Subsystem of Mada85 (Talon-Jost/SynCom), a genome-scale metabolic model of an organism or community that the file does not name. It holds 3 reactions and 4 genes.

- MTTL + O-Acetyl-L-homoserine => H+ + L-Methionine + Acetate in the cytosol. O-acetyl-L-homoserine:methanethiol 3-amino-3-carboxypropyltransferase (EC 2.5.1.49), encoded by gnl_DSMZ_unitig_0_quiver_consensus_1164917_1166221 or gnl_DSMZ_unitig_0_quiver_consensus_1932070_1930985.
- O-Acetyl-L-homoserine + H2S => Acetate + Homocysteine in the cytosol. O-acetyl-L-homoserine:hydrogen sulfide S-(3-amino-3-carboxypropyl)transferase (EC 2.5.1.49), encoded by gnl_DSMZ_unitig_0_quiver_consensus_1164917_1166221 or gnl_DSMZ_unitig_0_quiver_consensus_1932070_1930985.
- O-Acetyl-L-serine + H2S2O3 + trdrd => H+ + Acetate + L-Cysteine + Sulfite + trdox in the cytosol. O3-acetyl-L-serine:thiosulfate 2-amino-2-carboxyethyltransferase (reducing, L-cysteine-forming) (EC 2.5.1.49), encoded by gnl_DSMZ_unitig_0_quiver_consensus_1164917_1166221 or gnl_DSMZ_unitig_0_quiver_consensus_1932070_1930985 or gnl_DSMZ_unitig_0_quiver_consensus_2574755_2573382 or gnl_DSMZ_unitig_0_quiver_consensus_2873559_2872642.